# Cardiolipin Biosynthesis CL(15:0/22:0/23:0/23:0) (SMP0222269)

Organism: Homo sapiens
Category: Metabolite Pathway / Metabolic

## Description
Cardiolipin (CL) is an important component of the inner mitochondrial membrane where it constitutes about 20% of the total lipid composition. It is essential for the optimal function of numerous enzymes that are involved in mitochondrial energy metabolism (Wikipedia). Cardiolipin biosynthesis occurs mainly in the mitochondria, but there also exists an alternative synthesis route for CDP-diacylglycerol that takes place in the endoplasmic reticulum. This second route may supplement this pathway. All membrane-localized enzymes are coloured dark green in the image. First, dihydroxyacetone phosphate (or glycerone phosphate) from glycolysis is used by the cytosolic enzyme glycerol-3-phosphate dehydrogenase [NAD(+)] to synthesize sn-glycerol 3-phosphate. Second, the mitochondrial outer membrane enzyme glycerol-3-phosphate acyltransferase esterifies an acyl-group to the sn-1 position of sn-glycerol 3-phosphate to form 1-acyl-sn-glycerol 3-phosphate (lysophosphatidic acid or LPA). Third, the enzyme 1-acyl-sn-glycerol-3-phosphate acyltransferase converts LPA into phosphatidic acid (PA or 1,2-diacyl-sn-glycerol 3-phosphate) by esterifying an acyl-group to the sn-2 position of the glycerol backbone. PA is then transferred to the inner mitochondrial membrane to continue cardiolipin synthesis. Fourth, magnesium-dependent phosphatidate cytidylyltransferase catalyzes the conversion of PA into CDP-diacylglycerol. Fifth, CDP-diacylglycerol--glycerol-3-phosphate 3-phosphatidyltransferase synthesizes phosphatidylglycerophosphate (PGP). Sixth, phosphatidylglycerophosphatase and protein-tyrosine phosphatase dephosphorylates PGP to form phosphatidylglycerol (PG). Last, cardiolipin synthase catalyzes the synthesis of cardiolipin by transferring a phosphatidyl group from a second CDP-diacylglycerol to PG. It requires a divalent metal cation cofactor.

## Proteins
Glycerol-3-phosphate dehydrogenase [NAD(+)], cytoplasmic (GPD1, P21695); 1-Acyl-sn-glycerol-3-phosphate acyltransferase epsilon (AGPAT5, Q9NUQ2); Phosphatidate cytidylyltransferase 2 (CDS2, O95674); CDP-diacylglycerol--glycerol-3-phosphate 3-phosphatidyltransferase, mitochondrial (PGS1, Q32NB8); Phosphatidylglycerophosphatase and protein-tyrosine phosphatase 1 (PTPMT1, Q8WUK0); Cardiolipin synthase (CRLS1, Q9UJA2); Glycerol-3-phosphate acyltransferase

## Genes in the diagram
GPAM

## Metabolites
CDP-DG(15:0/15:0); Coenzyme A; Cytidine monophosphate; Cytidine triphosphate; Dihydroxyacetone phosphate; Glycerol 3-phosphate; Hydrogen Ion; LysoPA(15:0/0:0); NAD; NADH; Oleoyl-CoA; PA(15:0/15:0); PG(16:0/16:0); PGP(15:0/15:0); Phosphate; Pyrophosphate; Tetradecanoyl-CoA ; Water

## Reactions among these elements
1. Dihydroxyacetone phosphate + NADH => Glycerol 3-phosphate + NAD; enzyme: Glycerol-3-phosphate dehydrogenase [NAD(+)], cytoplasmic (GPD1)
2. CDP-DG(15:0/15:0) + Glycerol 3-phosphate => PGP(15:0/15:0) + Cytidine monophosphate; enzyme: CDP-diacylglycerol--glycerol-3-phosphate 3-phosphatidyltransferase, mitochondrial

## References
PMID 16678169, PMID 21173190, PMID 22409430, PMID 18238778, PMID 16460752, PMID 24549054, PMID 7772607, PMID 14702039, PMID 17974005